Lactobacillus casei strain P1 (Tjmoutinho/Lactobacillus): Phenylalanine, tyrosine and tryptophan biosynthesis
Organism: Lacticaseibacillus casei
6 reactions and 7 genes.
The model file names no subsystems; reactions are grouped by the subsystem or pathway that their identifiers have in BiGG, VMH, KEGG or MetaCyc, so a group may be only a fragment of its pathway.

reaction | equation | compartment | EC | gene rule | PMID
L-arogenate:2-oxoglutarate aminotransferase | Oxaloacetate + Pretyrosine <-> L-Aspartate + Prephenate | cytosol | 2.6.1.57, 2.6.1.78 | 1582__SBML_DOTiSBML_DOT__peg_._1875 or 1582__SBML_DOTiSBML_DOT__peg_._2196 | -
N-(5-Phospho-D-ribosyl)anthranilate:pyrophosphate phosphoribosyl-transferase | Anthranilate + PRPP -> PPi + H+ + N-5-phosphoribosyl-anthranilate | cytosol | 2.4.2.18 | 1582__SBML_DOTiSBML_DOT__peg_._1679 | -
N-(5-Phospho-beta-D-ribosyl)anthranilate ketol-isomerase | N-5-phosphoribosyl-anthranilate <-> 1-(2-carboxyphenylamino)-1-deoxyribulose 5-phosphate | cytosol | 5.3.1.24 | 1582__SBML_DOTiSBML_DOT__peg_._1677 | -
1-(2-Carboxyphenylamino)-1-deoxy-D-ribulose-5-phosphate carboxy-lyase(cyclizing) | H+ + 1-(2-carboxyphenylamino)-1-deoxyribulose 5-phosphate -> H2O + CO2 + Indoleglycerol phosphate | cytosol | 4.1.1.48 | 1582__SBML_DOTiSBML_DOT__peg_._1678 | -
(1S,2R)-1-C-(indol-3-yl)glycerol 3-phosphate D-glyceraldehyde-3-phosphate-lyase | Indoleglycerol phosphate <-> Glyceraldehyde3-phosphate + indol | cytosol | 4.1.2.8, 4.2.1.20 | 1582__SBML_DOTiSBML_DOT__peg_._1675 and 1582__SBML_DOTiSBML_DOT__peg_._1676 | -
L-serine hydro-lyase (adding indole; L-tryptophan-forming) | L-Serine + indol -> H2O + L-Tryptophan | cytosol | 4.2.1.122, 4.2.1.20 | 1582__SBML_DOTiSBML_DOT__peg_._1675 and 1582__SBML_DOTiSBML_DOT__peg_._1676 | -